Fatty acid elongation in Polaromonas sp. EUR3 1.2.1
Subsystem of 1305734.0 (lanl/friendlyNets), a genome-scale metabolic model of Polaromonas sp. EUR3 1.2.1. It holds 18 reactions and 22 genes.
The model file names no subsystems; reactions are grouped by the subsystem or pathway that their identifiers have in BiGG, VMH, KEGG or MetaCyc, so a group may be only a fragment of its pathway.

1. (S)-3-Hydroxyhexadecanoyl-CoA:NAD+ oxidoreductase, EC 1.1.1.211, 1.1.1.35
   (S)-3-Hydroxyhexadecanoyl-CoA + NAD <-> 3-Oxopalmitoyl-CoA + NADH + H+  (cytosol)
   Genes: MCZ8258173.1 or MCZ8256190.1

2. myristoyl-CoA:acetylCoA C-myristoyltransferase, EC 2.3.1.155, 2.3.1.16
   Acetyl-CoA + Myristoyl-CoA <-> CoA + 3-Oxopalmitoyl-CoA  (cytosol)
   Genes: MCZ8257241.1 or MCZ8254071.1 or MCZ8257514.1 or MCZ8257887.1 or MCZ8258054.1

3. Hexanoyl-CoA:acetyl-CoA C-acyltransferase, EC 2.3.1.16
   Hexanoyl-CoA + Acetyl-CoA <-> 3-Oxooctanoyl-CoA + CoA  (cytosol)
   Genes: MCZ8257241.1 or MCZ8254071.1 or MCZ8257514.1 or MCZ8257887.1 or MCZ8258054.1

4. (S)-Hydroxyoctanoyl-CoA:NAD+ oxidoreductase, EC 1.1.1.211, 1.1.1.35
   NAD + (S)-Hydroxyoctanoyl-CoA <-> NADH + H+ + 3-Oxooctanoyl-CoA  (cytosol)
   Genes: MCZ8258173.1 or MCZ8256190.1

5. (S)-Hydroxydecanoyl-CoA hydro-lyase, EC 4.2.1.17, 4.2.1.74
   (S)-Hydroxydecanoyl-CoA <-> (2E)-Decenoyl-CoA + H2O  (cytosol)
   Genes: MCZ8255904.1 or MCZ8257713.1 or MCZ8258419.1 or MCZ8258366.1 or MCZ8258271.1 or MCZ8256804.1 or MCZ8258016.1 or MCZ8256943.1 or MCZ8256944.1 or MCZ8257712.1 or MCZ8256578.1

6. (S)-3-Hydroxydodecanoyl-CoA hydro-lyase, EC 4.2.1.17, 4.2.1.74
   (S)-3-Hydroxydodecanoyl-CoA <-> H2O + (2E)-Dodecenoyl-CoA  (cytosol)
   Genes: MCZ8255904.1 or MCZ8257713.1 or MCZ8258419.1 or MCZ8258366.1 or MCZ8258271.1 or MCZ8256804.1 or MCZ8258016.1 or MCZ8256943.1 or MCZ8256944.1 or MCZ8257712.1 or MCZ8256578.1

7. (S)-3-Hydroxytetradecanoyl-CoA:NAD+ oxidoreductase, EC 1.1.1.211, 1.1.1.35
   (S)-3-Hydroxytetradecanoyl-CoA + NAD <-> 3-Oxotetradecanoyl-CoA + NADH + H+  (cytosol)
   Genes: MCZ8258173.1 or MCZ8256190.1

8. Lauroyl-CoA:acetyl-CoA C-acyltransferase, EC 2.3.1.16
   Acetyl-CoA + Lauroyl-CoA <-> CoA + 3-Oxotetradecanoyl-CoA  (cytosol)
   Genes: MCZ8257241.1 or MCZ8254071.1 or MCZ8257514.1 or MCZ8257887.1 or MCZ8257241.1 or MCZ8254071.1 or MCZ8257514.1 or MCZ8257887.1

9. (S)-3-Hydroxyhexadecanoyl-CoA hydro-lyase, EC 4.2.1.17, 4.2.1.74
   (S)-3-Hydroxyhexadecanoyl-CoA <-> (2E)-Hexadecenoyl-CoA + H2O  (cytosol)
   Genes: MCZ8255904.1 or MCZ8257713.1 or MCZ8258419.1 or MCZ8258366.1 or MCZ8258271.1 or MCZ8256804.1 or MCZ8258016.1 or MCZ8256943.1 or MCZ8256944.1 or MCZ8257712.1 or MCZ8256578.1

10. (S)-Hydroxydecanoyl-CoA:NAD+ oxidoreductase, EC 1.1.1.211, 1.1.1.35
   NAD + (S)-Hydroxydecanoyl-CoA <-> 3-Oxodecanoyl-CoA + NADH + H+  (cytosol)
   Genes: MCZ8258173.1 or MCZ8256190.1

11. Octanoyl-CoA:acetyl-CoA C-acyltransferase, EC 2.3.1.16
   Acetyl-CoA + Octanoyl-CoA <-> CoA + 3-Oxodecanoyl-CoA  (cytosol)
   Genes: MCZ8257241.1 or MCZ8254071.1 or MCZ8257514.1 or MCZ8257887.1 or MCZ8257241.1 or MCZ8254071.1 or MCZ8257514.1 or MCZ8257887.1 or MCZ8258054.1

12. (S)-Hydroxyoctanoyl-CoA hydro-lyase, EC 4.2.1.17, 4.2.1.74
   (S)-Hydroxyoctanoyl-CoA <-> H2O + (2E)-Octenoyl-CoA  (cytosol)
   Genes: MCZ8255904.1 or MCZ8257713.1 or MCZ8258419.1 or MCZ8258366.1 or MCZ8258271.1 or MCZ8256804.1 or MCZ8258016.1 or MCZ8256943.1 or MCZ8256944.1 or MCZ8257712.1 or MCZ8256578.1

13. Decanoyl-CoA:acetyl-CoA C-acyltransferase, EC 2.3.1.16
   Acetyl-CoA + Decanoyl-CoA <-> 3-Oxododecanoyl-CoA + CoA  (cytosol)
   Genes: MCZ8257241.1 or MCZ8254071.1 or MCZ8257514.1 or MCZ8257887.1 or MCZ8257241.1 or MCZ8254071.1 or MCZ8257514.1 or MCZ8257887.1 or MCZ8258054.1

14. (S)-3-Hydroxydodecanoyl-CoA:NAD+ oxidoreductase, EC 1.1.1.211, 1.1.1.35
   NAD + (S)-3-Hydroxydodecanoyl-CoA <-> NADH + H+ + 3-Oxododecanoyl-CoA  (cytosol)
   Genes: MCZ8258173.1 or MCZ8256190.1

15. (S)-Hydroxyhexanoyl-CoA:NAD+ oxidoreductase, EC 1.1.1.211, 1.1.1.35
   (S)-Hydroxyhexanoyl-CoA + NAD <-> 3-Oxohexanoyl-CoA + NADH + H+  (cytosol)
   Genes: MCZ8257886.1 or MCZ8256944.1 or MCZ8255825.1 or MCZ8258016.1 or MCZ8258173.1 or MCZ8256190.1

16. butanoyl-CoA:acetyl-CoA C-butanoyltransferase, EC 2.3.1.16, 2.3.1.9
   Acetyl-CoA + Butyryl-CoA <-> CoA + 3-Oxohexanoyl-CoA  (cytosol)
   Genes: MCZ8257241.1 or MCZ8254071.1 or MCZ8257514.1 or MCZ8257887.1 or MCZ8255712.1 or MCZ8257241.1 or MCZ8257887.1 or MCZ8255302.1 or MCZ8258054.1

17. (S)-3-Hydroxytetradecanoyl-CoA hydro-lyase, EC 4.2.1.17, 4.2.1.74
   (S)-3-Hydroxytetradecanoyl-CoA <-> H2O + (2E)-Tetradecenoyl-CoA  (cytosol)
   Genes: MCZ8255904.1 or MCZ8257713.1 or MCZ8258419.1 or MCZ8258366.1 or MCZ8258271.1 or MCZ8256804.1 or MCZ8258016.1 or MCZ8256943.1 or MCZ8256944.1 or MCZ8257712.1 or MCZ8256578.1

18. (S)-Hydroxyhexanoyl-CoA hydro-lyase, EC 4.2.1.-, 4.2.1.17, 4.2.1.74
   (S)-Hydroxyhexanoyl-CoA <-> H2O + (2E)-Hexenoyl-CoA  (cytosol)
   Genes: MCZ8255904.1 or MCZ8257713.1 or MCZ8258419.1 or MCZ8258366.1 or MCZ8258271.1 or MCZ8256804.1 or MCZ8258016.1 or MCZ8256943.1 or MCZ8256944.1 or MCZ8257712.1 or MCZ8256578.1